# Biosynthesis of cofactors - Klebsiella pneumoniae subsp. pneumoniae KPNIH29 (part 1 of 2)
KEGG pathway kpv01240
Organism: Klebsiella pneumoniae subsp. pneumoniae KPNIH29 (Prokaryotes > Bacteria > Enterobacteria > Klebsiella)
Projected from a reference pathway through KEGG orthologs, so not all of it need apply to this organism.
Only part of this genome's gene assignments is listed here.
Class: Pathway map

Heme biosynthesis, plants and bacteria, glutamate => heme (module M00121, complete in this genome):
1. L-Glutamate => L-Glutamyl-tRNA(Glu). tRNA(Glu) + L-Glutamate + ATP <=> L-Glutamyl-tRNA(Glu) + Diphosphate + AMP (R05578, EC 6.1.1.17). Catalysed by glutamyl-tRNA synthetase: gltX (KPNIH29_19095).
2. L-Glutamyl-tRNA(Glu) => (S)-4-Amino-5-oxopentanoate. L-Glutamyl-tRNA(Glu) + NADPH + H+ <=> (S)-4-Amino-5-oxopentanoate + tRNA(Glu) + NADP+ (R04109, EC 1.2.1.70). Catalysed by glutamyl-tRNA reductase: hemA (KPNIH29_16150).
3. (S)-4-Amino-5-oxopentanoate => 5-Aminolevulinate. 5-Aminolevulinate <=> (S)-4-Amino-5-oxopentanoate (R02272, EC 5.4.3.8). Catalysed by glutamate-1-semialdehyde 2,1-aminomutase: KPNIH29_04715.
4. 5-Aminolevulinate => Porphobilinogen. 2 5-Aminolevulinate <=> Porphobilinogen + 2 H2O (R00036, EC 4.2.1.24). Catalysed by porphobilinogen synthase: KPNIH29_05490.
5. Porphobilinogen => Hydroxymethylbilane. 4 Porphobilinogen + H2O <=> Hydroxymethylbilane + 4 Ammonia (R00084, EC 2.5.1.61). Catalysed by hydroxymethylbilane synthase: hemC (KPNIH29_00780).
6. Hydroxymethylbilane => Uroporphyrinogen III. Hydroxymethylbilane <=> Uroporphyrinogen III + H2O (R03165, EC 4.2.1.75). Catalysed by uroporphyrinogen-III synthase: hemD (KPNIH29_00775).
7. Uroporphyrinogen III => Coproporphyrinogen III. Uroporphyrinogen III <=> Coproporphyrinogen III + 4 CO2 (R03197, EC 4.1.1.37). Catalysed by uroporphyrinogen decarboxylase: hemE (KPNIH29_01170).
8. Coproporphyrinogen III => Protoporphyrinogen IX. Coproporphyrinogen III + Oxygen <=> Protoporphyrinogen IX + 2 CO2 + 2 H2O (R03220, EC 1.3.3.3). Catalysed by coproporphyrinogen III oxidase: KPNIH29_19260. Alternatively: Coproporphyrinogen III + 2 S-Adenosyl-L-methionine <=> Protoporphyrinogen IX + 2 CO2 + 2 L-Methionine + 2 5'-Deoxyadenosine (R06895, EC 1.3.98.3). Catalysed by oxygen-independent coproporphyrinogen III oxidase: KPNIH29_00140.
9. Protoporphyrinogen IX => Protoporphyrin. Protoporphyrinogen IX + 3 Quinone <=> Protoporphyrin + 3 Hydroquinone (R09489, EC 1.3.5.3). Catalysed by menaquinone-dependent protoporphyrinogen oxidase: hemG (KPNIH29_00995).
10. Protoporphyrin => Heme. Protoporphyrin + Fe2+ <=> Heme + 2 H+ (R00310, EC 4.98.1.1). Catalysed by protoporphyrin/coproporphyrin ferrochelatase: KPNIH29_06215.

Cobalamin biosynthesis, cobyrinate a,c-diamide => cobalamin (module M00122, complete in this genome):
1. Cob(II)yrinate a,c diamide => Adenosyl cobyrinate a,c diamide. 2 ATP + 2 Cob(II)yrinate a,c diamide + [Reduced NADPH---hemoprotein reductase] <=> 2 Triphosphate + 2 Adenosyl cobyrinate a,c diamide + [Oxidized NADPH---hemoprotein reductase] (R12184, EC 2.5.1.17). Catalysed by cob(I)alamin adenosyltransferase: KPNIH29_22965; cob(I)alamin adenosyltransferase: KPNIH29_11045.
2. Adenosyl cobyrinate a,c diamide => Adenosyl cobyrinate hexaamide. Adenosyl cobyrinate a,c diamide + 4 L-Glutamine + 4 ATP + 4 H2O <=> Adenosyl cobyrinate hexaamide + 4 L-Glutamate + 4 Orthophosphate + 4 ADP (R05225, EC 6.3.5.10). Catalysed by adenosylcobyric acid synthase: KPNIH29_21345.
3. Adenosyl cobyrinate hexaamide => Adenosyl cobinamide. ATP + Adenosyl cobyrinate hexaamide + (R)-1-Aminopropan-2-ol <=> ADP + Orthophosphate + Adenosyl cobinamide (R07302, EC 6.3.1.10). Catalysed by adenosylcobinamide-phosphate synthase: KPNIH29_21420.
4. Adenosyl cobinamide => Adenosyl cobinamide phosphate. Adenosyl cobinamide + ATP <=> Adenosyl cobinamide phosphate + ADP (R05221, EC 2.7.1.156). Catalysed by adenosylcobinamide kinase / adenosylcobinamide-phosphate guanylyltransferase: cobU (KPNIH29_21340). Alternatively: Adenosyl cobinamide + GTP <=> Adenosyl cobinamide phosphate + GDP (R06558, EC 2.7.1.156). Catalysed by adenosylcobinamide kinase / adenosylcobinamide-phosphate guanylyltransferase: cobU.
Alternative to steps 3-4: Adenosyl cobyrinate hexaamide => Adenosyl cobinamide phosphate. Adenosyl cobyrinate hexaamide + D-1-Aminopropan-2-ol O-phosphate + ATP <=> Adenosyl cobinamide phosphate + ADP + Orthophosphate (R06529, EC 6.3.1.10). Catalysed by adenosylcobinamide-phosphate synthase: KPNIH29_21420.
5. Adenosyl cobinamide phosphate => Adenosine-GDP-cobinamide. Adenosyl cobinamide phosphate + GTP <=> Adenosine-GDP-cobinamide + Diphosphate (R05222, EC 2.7.7.62). Catalysed by adenosylcobinamide kinase / adenosylcobinamide-phosphate guanylyltransferase: cobU.
6. New starting compound: Dimethylbenzimidazole => N1-(5-Phospho-alpha-D-ribosyl)-5,6-dimethylbenzimidazole. Nicotinate D-ribonucleotide + Dimethylbenzimidazole <=> Nicotinate + N1-(5-Phospho-alpha-D-ribosyl)-5,6-dimethylbenzimidazole + H+ (R04148, EC 2.4.2.21). Catalysed by nicotinate-nucleotide--dimethylbenzimidazole phosphoribosyltransferase: cobT (KPNIH29_17475), cobT (KPNIH29_21335).
7. N1-(5-Phospho-alpha-D-ribosyl)-5,6-dimethylbenzimidazole => alpha-Ribazole. N1-(5-Phospho-alpha-D-ribosyl)-5,6-dimethylbenzimidazole + H2O <=> alpha-Ribazole + Orthophosphate (R04594, EC 3.1.3.73). Catalysed by alpha-ribazole phosphatase: KPNIH29_07705.
8. Adenosine-GDP-cobinamide + alpha-Ribazole => Cobamide coenzyme. Cobamide coenzyme + GMP <=> Adenosine-GDP-cobinamide + alpha-Ribazole (R05223, EC 2.7.8.26). Catalysed by adenosylcobinamide-GDP ribazoletransferase: cobS (KPNIH29_17480).

Pimeloyl-ACP biosynthesis, BioC-BioH pathway, malonyl-ACP => pimeloyl-ACP (module M00572, complete in this genome):
1. Malonyl-[acyl-carrier protein] => Malonyl-[acp] methyl ester. S-Adenosyl-L-methionine + Malonyl-[acyl-carrier protein] <=> S-Adenosyl-L-homocysteine + Malonyl-[acp] methyl ester (R09543, EC 2.1.1.197). Catalysed by malonyl-CoA O-methyltransferase: KPNIH29_08375.
2. Malonyl-[acp] methyl ester => 3-Ketoglutaryl-[acp] methyl ester. Malonyl-[acp] methyl ester + Malonyl-[acyl-carrier protein] <=> 3-Ketoglutaryl-[acp] methyl ester + CO2 + Acyl-carrier protein (R10115, EC 2.3.1.179, 2.3.1.41). Catalysed by 3-oxoacyl-[acyl-carrier-protein] synthase I: KPNIH29_18880; 3-oxoacyl-[acyl-carrier-protein] synthase II: KPNIH29_09845, KPNIH29_13720.
3. 3-Ketoglutaryl-[acp] methyl ester => 3-Hydroxyglutaryl-[acp] methyl ester. 3-Ketoglutaryl-[acp] methyl ester + NADPH + H+ <=> 3-Hydroxyglutaryl-[acp] methyl ester + NADP+ (R10116, EC 1.1.1.100). Catalysed by 3-oxoacyl-[acyl-carrier protein] reductase: KPNIH29_07435, fabG (KPNIH29_09835), KPNIH29_13255, KPNIH29_17320, KPNIH29_27405.
4. 3-Hydroxyglutaryl-[acp] methyl ester => Enoylglutaryl-[acp] methyl ester. 3-Hydroxyglutaryl-[acp] methyl ester <=> Enoylglutaryl-[acp] methyl ester + H2O (R10117, EC 4.2.1.59). Catalysed by 3-hydroxyacyl-[acyl-carrier-protein] dehydratase: KPNIH29_04835.
5. Enoylglutaryl-[acp] methyl ester => Glutaryl-[acp] methyl ester. Enoylglutaryl-[acp] methyl ester + NADPH + H+ <=> Glutaryl-[acp] methyl ester + NADP+ (R10118, EC 1.3.1.10). Catalysed by enoyl-[acyl-carrier protein] reductase I: KPNIH29_11165.
6. Glutaryl-[acp] methyl ester => 3-Ketopimeloyl-[acp] methyl ester. Glutaryl-[acp] methyl ester + Malonyl-[acyl-carrier protein] <=> 3-Ketopimeloyl-[acp] methyl ester + CO2 + Acyl-carrier protein (R10119, EC 2.3.1.179, 2.3.1.41). Catalysed by 3-oxoacyl-[acyl-carrier-protein] synthase I: KPNIH29_18880; 3-oxoacyl-[acyl-carrier-protein] synthase II: KPNIH29_09845, KPNIH29_13720.
7. 3-Ketopimeloyl-[acp] methyl ester => 3-Hydroxypimeloyl-[acp] methyl ester. 3-Ketopimeloyl-[acp] methyl ester + NADPH + H+ <=> 3-Hydroxypimeloyl-[acp] methyl ester + NADP+ (R10120, EC 1.1.1.100). Catalysed by 3-oxoacyl-[acyl-carrier protein] reductase: KPNIH29_07435, fabG, KPNIH29_13255, KPNIH29_17320, KPNIH29_27405.
8. 3-Hydroxypimeloyl-[acp] methyl ester => Enoylpimeloyl-[acp] methyl ester. 3-Hydroxypimeloyl-[acp] methyl ester <=> Enoylpimeloyl-[acp] methyl ester + H2O (R10121, EC 4.2.1.59). Catalysed by 3-hydroxyacyl-[acyl-carrier-protein] dehydratase: KPNIH29_04835.
9. Enoylpimeloyl-[acp] methyl ester => Pimeloyl-[acyl-carrier protein] methyl ester. Enoylpimeloyl-[acp] methyl ester + NADPH + H+ <=> Pimeloyl-[acyl-carrier protein] methyl ester + NADP+ (R10122, EC 1.3.1.10). Catalysed by enoyl-[acyl-carrier protein] reductase I: KPNIH29_11165.
10. Pimeloyl-[acyl-carrier protein] methyl ester => Pimeloyl-[acyl-carrier protein]. Pimeloyl-[acyl-carrier protein] methyl ester + H2O <=> Pimeloyl-[acyl-carrier protein] + Methanol (R09725, EC 3.1.1.85). Catalysed by pimeloyl-[acyl-carrier protein] methyl ester esterase: KPNIH29_24430.

Riboflavin biosynthesis, plants and bacteria, GTP => riboflavin/FMN/FAD (module M00125, complete in this genome):
1. GTP => 2,5-Diamino-6-(5-phospho-D-ribosylamino)pyrimidin-4(3H)-one. GTP + 4 H2O <=> Formate + 2,5-Diamino-6-(5-phospho-D-ribosylamino)pyrimidin-4(3H)-one + 2 Orthophosphate (R00425, EC 3.5.4.25). Catalysed by GTP cyclohydrolase II: ribA (KPNIH29_11100).
2. 2,5-Diamino-6-(5-phospho-D-ribosylamino)pyrimidin-4(3H)-one => 5-Amino-6-(5'-phosphoribosylamino)uracil. 2,5-Diamino-6-(5-phospho-D-ribosylamino)pyrimidin-4(3H)-one + H2O <=> 5-Amino-6-(5'-phosphoribosylamino)uracil + Ammonia (R03459, EC 3.5.4.26). Catalysed by diaminohydroxyphosphoribosylaminopyrimidine deaminase / 5-amino-6-(5-phosphoribosylamino)uracil reductase: ribD (KPNIH29_05750).
3. 5-Amino-6-(5'-phosphoribosylamino)uracil => 5-Amino-6-(5'-phospho-D-ribitylamino)uracil. 5-Amino-6-(5'-phospho-D-ribitylamino)uracil + NADP+ <=> 5-Amino-6-(5'-phosphoribosylamino)uracil + NADPH + H+ (R03458, EC 1.1.1.193). Catalysed by diaminohydroxyphosphoribosylaminopyrimidine deaminase / 5-amino-6-(5-phosphoribosylamino)uracil reductase: ribD.
4. 5-Amino-6-(5'-phospho-D-ribitylamino)uracil => 5-Amino-6-(1-D-ribitylamino)uracil. 5-Amino-6-(5'-phospho-D-ribitylamino)uracil + H2O <=> 5-Amino-6-(1-D-ribitylamino)uracil + Orthophosphate (R07280, EC 3.1.3.104). Catalysed by FMN hydrolase / 5-amino-6-(5-phospho-D-ribitylamino)uracil phosphatase: KPNIH29_08770; FMN hydrolase / 5-amino-6-(5-phospho-D-ribitylamino)uracil phosphatase: KPNIH29_00820.
5. New starting compound: D-Ribulose 5-phosphate => L-3,4-Dihydroxybutan-2-one 4-phosphate. D-Ribulose 5-phosphate <=> L-3,4-Dihydroxybutan-2-one 4-phosphate + Formate (R07281, EC 4.1.99.12). Catalysed by 3,4-dihydroxy 2-butanone 4-phosphate synthase: ribB (KPNIH29_22750).
6. 5-Amino-6-(1-D-ribitylamino)uracil + L-3,4-Dihydroxybutan-2-one 4-phosphate => 6,7-Dimethyl-8-(D-ribityl)lumazine. 5-Amino-6-(1-D-ribitylamino)uracil + L-3,4-Dihydroxybutan-2-one 4-phosphate <=> 6,7-Dimethyl-8-(D-ribityl)lumazine + 2 H2O + Orthophosphate (R04457, EC 2.5.1.78). Catalysed by 6,7-dimethyl-8-ribityllumazine synthase: ribH (KPNIH29_05755).
7. 6,7-Dimethyl-8-(D-ribityl)lumazine => Riboflavin. 2 6,7-Dimethyl-8-(D-ribityl)lumazine <=> Riboflavin + 5-Amino-6-(1-D-ribitylamino)uracil (R00066, EC 2.5.1.9). Catalysed by riboflavin synthase: KPNIH29_14930.
8. Riboflavin => FMN. ATP + Riboflavin <=> ADP + FMN (R00549, EC 2.7.1.26). Catalysed by riboflavin kinase / FMN adenylyltransferase: KPNIH29_03950.
9. FMN => FAD. ATP + FMN <=> Diphosphate + FAD (R00161, EC 2.7.7.2). Catalysed by riboflavin kinase / FMN adenylyltransferase: KPNIH29_03950.

Menaquinone biosynthesis, chorismate (+ polyprenyl-PP) => menaquinol (module M00116, complete in this genome):
1. Chorismate <=> Isochorismate (R01717, EC 5.4.4.2). Catalysed by menaquinone-specific isochorismate synthase: KPNIH29_18620.
2. Isochorismate => 2-Succinyl-5-enolpyruvyl-6-hydroxy-3-cyclohexene-1-carboxylate. Isochorismate + 2-Oxoglutarate <=> 2-Succinyl-5-enolpyruvyl-6-hydroxy-3-cyclohexene-1-carboxylate + CO2 (R08165, EC 2.2.1.9). Catalysed by 2-succinyl-5-enolpyruvyl-6-hydroxy-3-cyclohexene-1-carboxylate synthase: KPNIH29_18615.
3. 2-Succinyl-5-enolpyruvyl-6-hydroxy-3-cyclohexene-1-carboxylate => (1R,6R)-6-Hydroxy-2-succinylcyclohexa-2,4-diene-1-carboxylate. 2-Succinyl-5-enolpyruvyl-6-hydroxy-3-cyclohexene-1-carboxylate <=> (1R,6R)-6-Hydroxy-2-succinylcyclohexa-2,4-diene-1-carboxylate + Pyruvate (R08166, EC 4.2.99.20). Catalysed by 2-succinyl-6-hydroxy-2,4-cyclohexadiene-1-carboxylate synthase: KPNIH29_18610.
4. (1R,6R)-6-Hydroxy-2-succinylcyclohexa-2,4-diene-1-carboxylate => 2-Succinylbenzoate. 2-Succinylbenzoate + H2O <=> (1R,6R)-6-Hydroxy-2-succinylcyclohexa-2,4-diene-1-carboxylate (R04031, EC 4.2.1.113). Catalysed by o-succinylbenzoate synthase: KPNIH29_18600.
5. 2-Succinylbenzoate => 2-Succinylbenzoyl-CoA. ATP + 2-Succinylbenzoate + CoA <=> AMP + Diphosphate + 2-Succinylbenzoyl-CoA (R04030, EC 6.2.1.26). Catalysed by o-succinylbenzoate---CoA ligase: KPNIH29_18595.
6. 2-Succinylbenzoyl-CoA => 1,4-Dihydroxy-2-naphthoyl-CoA. 2-Succinylbenzoyl-CoA <=> 1,4-Dihydroxy-2-naphthoyl-CoA + H2O (R07263, EC 4.1.3.36). Catalysed by naphthoate synthase: KPNIH29_18605.
7. 1,4-Dihydroxy-2-naphthoyl-CoA => 1,4-Dihydroxy-2-naphthoate. 1,4-Dihydroxy-2-naphthoyl-CoA + H2O <=> 1,4-Dihydroxy-2-naphthoate + CoA (R07262, EC 3.1.2.28). Catalysed by 1,4-dihydroxy-2-naphthoyl-CoA hydrolase: KPNIH29_15725.
8. 1,4-Dihydroxy-2-naphthoate + all-trans-Polyprenyl diphosphate => Demethylmenaquinol. all-trans-Polyprenyl diphosphate + 1,4-Dihydroxy-2-naphthoate <=> Demethylmenaquinol + Diphosphate + CO2 (R10757, EC 2.5.1.74). Catalysed by 1,4-dihydroxy-2-naphthoate polyprenyltransferase: KPNIH29_00370.
9. Demethylmenaquinol => Menaquinol. Demethylmenaquinol + S-Adenosyl-L-methionine <=> Menaquinol + S-Adenosyl-L-homocysteine (R09736, EC 2.1.1.163). Catalysed by demethylmenaquinone methyltransferase / 2-methoxy-6-polyprenyl-1,4-benzoquinol methylase: ubiE (KPNIH29_00915).

Ubiquinone biosynthesis, prokaryotes, chorismate (+ polyprenyl-PP) => ubiquinol (module M00117, complete in this genome):
1. Chorismate <=> 4-Hydroxybenzoate. 4-Hydroxybenzoate + Pyruvate <=> Chorismate (R01302, EC 4.1.3.40). Catalysed by chorismate lyase: ubiC (KPNIH29_01385).
2. 4-Hydroxybenzoate + all-trans-Polyprenyl diphosphate => 4-Hydroxy-3-polyprenylbenzoate. all-trans-Polyprenyl diphosphate + 4-Hydroxybenzoate <=> 4-Hydroxy-3-polyprenylbenzoate + Diphosphate (R05000, EC 2.5.1.39). Catalysed by 4-hydroxybenzoate polyprenyltransferase: ubiA (KPNIH29_01390).
3. 4-Hydroxy-3-polyprenylbenzoate => 2-Polyprenylphenol. 2-Polyprenylphenol + CO2 <=> 4-Hydroxy-3-polyprenylbenzoate (R04985, EC 4.1.1.98). Catalysed by 4-hydroxy-3-polyprenylbenzoate decarboxylase: KPNIH29_00960; flavin prenyltransferase: KPNIH29_18820, KPNIH29_20955.
4. 2-Polyprenylphenol => 2-Polyprenyl-6-hydroxyphenol. 2-Polyprenylphenol + NADPH + H+ + Oxygen <=> 2-Polyprenyl-6-hydroxyphenol + NADP+ + H2O (R08768, EC 1.14.13.240). Catalysed by 2-polyprenylphenol 6-hydroxylase: KPNIH29_22185.
5. 2-Polyprenyl-6-hydroxyphenol => 2-Polyprenyl-6-methoxyphenol. 2-Polyprenyl-6-hydroxyphenol + S-Adenosyl-L-methionine <=> 2-Polyprenyl-6-methoxyphenol + S-Adenosyl-L-homocysteine (R08769, EC 2.1.1.222). Catalysed by 2-polyprenyl-6-hydroxyphenyl methylase / 3-demethylubiquinone-9 3-methyltransferase: KPNIH29_18500.
6. 2-Polyprenyl-6-methoxyphenol => 2-Methoxy-6-all-trans-polyprenyl-1,4-benzoquinol. 2-Polyprenyl-6-methoxyphenol + Oxygen <=> 2-Methoxy-6-all-trans-polyprenyl-1,4-benzoquinol + H2O (R12658, EC 1.14.13.-). Catalysed by 2-octaprenyl-6-methoxyphenol hydroxylase: KPNIH29_22190.
7. 2-Methoxy-6-all-trans-polyprenyl-1,4-benzoquinol => 5-Methoxy-2-methyl-3-(all-trans-polyprenyl)benzene-1,4-diol. S-Adenosyl-L-methionine + 2-Methoxy-6-all-trans-polyprenyl-1,4-benzoquinol <=> S-Adenosyl-L-homocysteine + 5-Methoxy-2-methyl-3-(all-trans-polyprenyl)benzene-1,4-diol (R09737, EC 2.1.1.201). Catalysed by demethylmenaquinone methyltransferase / 2-methoxy-6-polyprenyl-1,4-benzoquinol methylase: ubiE.
8. 5-Methoxy-2-methyl-3-(all-trans-polyprenyl)benzene-1,4-diol => 3-Demethylubiquinol. 5-Methoxy-2-methyl-3-(all-trans-polyprenyl)benzene-1,4-diol + Reduced acceptor + Oxygen <=> 3-Demethylubiquinol + Acceptor + H2O (R12067, EC 1.14.99.60). Catalysed by 3-demethoxyubiquinol 3-hydroxylase: ubiF (KPNIH29_07795).
9. 3-Demethylubiquinol => Ubiquinol. S-Adenosyl-L-methionine + 3-Demethylubiquinol <=> S-Adenosyl-L-homocysteine + Ubiquinol (R12657, EC 2.1.1.64). Catalysed by 2-polyprenyl-6-hydroxyphenyl methylase / 3-demethylubiquinone-9 3-methyltransferase: KPNIH29_18500.

Tetrahydrofolate biosynthesis, GTP => THF (module M00126, complete in this genome):
1. GTP => Formamidopyrimidine nucleoside triphosphate. GTP + H2O <=> Formamidopyrimidine nucleoside triphosphate (R00428, EC 3.5.4.16). Catalysed by GTP cyclohydrolase IA: folE (KPNIH29_18225).
2. Formamidopyrimidine nucleoside triphosphate => 2,5-Diaminopyrimidine nucleoside triphosphate. Formamidopyrimidine nucleoside triphosphate + H2O <=> 2,5-Diaminopyrimidine nucleoside triphosphate + Formate (R05046, EC 3.5.4.16). Catalysed by GTP cyclohydrolase IA: folE.
3. 2,5-Diaminopyrimidine nucleoside triphosphate <=> 2,5-Diamino-6-(5'-triphosphoryl-3',4'-trihydroxy-2'-oxopentyl)-amino-4-oxopyrimidine (R05048, EC 3.5.4.16). Catalysed by GTP cyclohydrolase IA: folE.
4. 2,5-Diamino-6-(5'-triphosphoryl-3',4'-trihydroxy-2'-oxopentyl)-amino-4-oxopyrimidine => 7,8-Dihydroneopterin 3'-triphosphate. 7,8-Dihydroneopterin 3'-triphosphate + H2O <=> 2,5-Diamino-6-(5'-triphosphoryl-3',4'-trihydroxy-2'-oxopentyl)-amino-4-oxopyrimidine (R04639, EC 3.5.4.16). Catalysed by GTP cyclohydrolase IA: folE.
5. 7,8-Dihydroneopterin 3'-triphosphate => Dihydroneopterin phosphate. 7,8-Dihydroneopterin 3'-triphosphate + H2O <=> Dihydroneopterin phosphate + Diphosphate (R04638, EC 3.6.1.67). Catalysed by dihydroneopterin triphosphate diphosphatase: nudB (KPNIH29_16900).
6. Dihydroneopterin phosphate => 7,8-Dihydroneopterin. Reaction R04621.
Alternative to steps 5-6: 7,8-Dihydroneopterin 3'-triphosphate => 7,8-Dihydroneopterin. 7,8-Dihydroneopterin 3'-triphosphate + 3 H2O <=> 7,8-Dihydroneopterin + 3 Orthophosphate (R04620, EC 3.1.3.1). Catalysed by alkaline phosphatase: KPNIH29_05545.
7. 7,8-Dihydroneopterin => 6-(Hydroxymethyl)-7,8-dihydropterin. 7,8-Dihydroneopterin <=> Glycolaldehyde + 6-(Hydroxymethyl)-7,8-dihydropterin (R03504, EC 4.1.2.25). Catalysed by 7,8-dihydroneopterin aldolase/epimerase/oxygenase: folB (KPNIH29_22800).
8. 6-(Hydroxymethyl)-7,8-dihydropterin => 6-Hydroxymethyl-7,8-dihydropterin diphosphate. ATP + 6-(Hydroxymethyl)-7,8-dihydropterin <=> AMP + 6-Hydroxymethyl-7,8-dihydropterin diphosphate (R03503, EC 2.7.6.3). Catalysed by 2-amino-4-hydroxy-6-hydroxymethyldihydropteridine diphosphokinase: KPNIH29_04560.
9. From the product of step 7: 6-(Hydroxymethyl)-7,8-dihydropterin => Dihydropteroate. 6-(Hydroxymethyl)-7,8-dihydropterin + 4-Aminobenzoate <=> Dihydropteroate + H2O (R03066, EC 2.5.1.15). Catalysed by dihydropteroate synthase: folP (KPNIH29_23480).
10. From the product of step 8: 6-Hydroxymethyl-7,8-dihydropterin diphosphate => Dihydropteroate. 6-Hydroxymethyl-7,8-dihydropterin diphosphate + 4-Aminobenzoate <=> Diphosphate + Dihydropteroate (R03067, EC 2.5.1.15). Catalysed by dihydropteroate synthase: folP.
11. Dihydropteroate => Dihydrofolate. ATP + Dihydropteroate + L-Glutamate <=> ADP + Orthophosphate + Dihydrofolate (R02237, EC 6.3.2.12, 6.3.2.17). Catalysed by dihydrofolate synthase / folylpolyglutamate synthase: KPNIH29_18840.
12. Dihydrofolate <=> Tetrahydrofolate. Tetrahydrofolate + NAD+ <=> Dihydrofolate + NADH + H+ (R00936, EC 1.5.1.3). Catalysed by dihydrofolate reductase: folA (KPNIH29_04035). Alternatively: Tetrahydrofolate + NADP+ <=> Dihydrofolate + NADPH + H+ (R00939, EC 1.5.1.3). Catalysed by dihydrofolate reductase: folA.

Thiamine biosynthesis, prokaryotes, AIR (+ DXP/tyrosine) => TMP/TPP (module M00127, complete in this genome):
1. Sulfur-carrier protein => Adenylyl-[sulfur-carrier protein]. Sulfur-carrier protein + ATP <=> Adenylyl-[sulfur-carrier protein] + Diphosphate (R07459, EC 2.7.7.73). Catalysed by sulfur carrier protein ThiS adenylyltransferase: KPNIH29_01145.
2. Adenylyl-[sulfur-carrier protein] => Thiocarboxy-[sulfur-carrier protein]. [Enzyme]-S-sulfanylcysteine + Adenylyl-[sulfur-carrier protein] + Reduced acceptor <=> AMP + Thiocarboxy-[sulfur-carrier protein] + [Enzyme]-cysteine + Acceptor (R07461, EC 2.8.1.4). Catalysed by tRNA uracil 4-sulfurtransferase: KPNIH29_05795.
3. New starting compound: L-Tyrosine => Iminoglycine. L-Tyrosine + S-Adenosyl-L-methionine + Reduced acceptor <=> Iminoglycine + 4-Cresol + 5'-Deoxyadenosine + L-Methionine + Acceptor (R10246, EC 4.1.99.19). Catalysed by 2-iminoacetate synthase: thiH (KPNIH29_01130).
4. 1-Deoxy-D-xylulose 5-phosphate + Iminoglycine + Thiocarboxy-[sulfur-carrier protein] => 2-[(2R,5Z)-2-Carboxy-4-methylthiazol-5(2H)-ylidene]ethyl phosphate. 1-Deoxy-D-xylulose 5-phosphate + Iminoglycine + Thiocarboxy-[sulfur-carrier protein] <=> 2-[(2R,5Z)-2-Carboxy-4-methylthiazol-5(2H)-ylidene]ethyl phosphate + Sulfur-carrier protein + 2 H2O (R10247, EC 2.8.1.10). Catalysed by thiazole synthase: KPNIH29_01135.
5. 2-[(2R,5Z)-2-Carboxy-4-methylthiazol-5(2H)-ylidene]ethyl phosphate => 2-(2-Carboxy-4-methylthiazol-5-yl)ethyl phosphate. Reaction R09977.
6. New starting compound: Aminoimidazole ribotide => 4-Amino-2-methyl-5-(phosphooxymethyl)pyrimidine. Aminoimidazole ribotide + S-Adenosyl-L-methionine <=> 4-Amino-2-methyl-5-(phosphooxymethyl)pyrimidine + 5'-Deoxyadenosine + L-Methionine + Formate + CO (R03472, EC 4.1.99.17). Catalysed by phosphomethylpyrimidine synthase: KPNIH29_01155.
7. 4-Amino-2-methyl-5-(phosphooxymethyl)pyrimidine => 4-Amino-5-hydroxymethyl-2-methylpyrimidine diphosphate. ATP + 4-Amino-2-methyl-5-(phosphooxymethyl)pyrimidine <=> ADP + 4-Amino-5-hydroxymethyl-2-methylpyrimidine diphosphate (R04509, EC 2.7.4.7). Catalysed by hydroxymethylpyrimidine/phosphomethylpyrimidine kinase: KPNIH29_18015.
8. 4-Amino-5-hydroxymethyl-2-methylpyrimidine diphosphate + 2-(2-Carboxy-4-methylthiazol-5-yl)ethyl phosphate => Thiamin monophosphate. 4-Amino-5-hydroxymethyl-2-methylpyrimidine diphosphate + 2-(2-Carboxy-4-methylthiazol-5-yl)ethyl phosphate <=> Thiamin monophosphate + Diphosphate + CO2 (R10712, EC 2.5.1.3). Catalysed by thiamine-phosphate pyrophosphorylase: KPNIH29_01150.
9. Thiamin monophosphate => Thiamin diphosphate. ATP + Thiamin monophosphate <=> ADP + Thiamin diphosphate (R00617, EC 2.7.4.16). Catalysed by thiamine-monophosphate kinase: KPNIH29_05765.

Siroheme biosynthesis, glutamyl-tRNA => siroheme (module M00846, complete in this genome):
1. L-Glutamyl-tRNA(Glu) => (S)-4-Amino-5-oxopentanoate. Reaction R04109 (hemA), as in step 2 of module M00121.
2. (S)-4-Amino-5-oxopentanoate => 5-Aminolevulinate. Reaction R02272 (KPNIH29_04715), as in step 3 of module M00121.
3. 5-Aminolevulinate => Porphobilinogen. Reaction R00036 (KPNIH29_05490), as in step 4 of module M00121.
4. Porphobilinogen => Hydroxymethylbilane. Reaction R00084 (hemC), as in step 5 of module M00121.
5. Hydroxymethylbilane => Uroporphyrinogen III. Reaction R03165 (hemD), as in step 6 of module M00121.
6. Uroporphyrinogen III => Precorrin 2. 2 S-Adenosyl-L-methionine + Uroporphyrinogen III <=> 2 S-Adenosyl-L-homocysteine + Precorrin 2 (R03194, EC 2.1.1.107). Catalysed by uroporphyrin-III C-methyltransferase / precorrin-2 dehydrogenase / sirohydrochlorin ferrochelatase: KPNIH29_21040, cysG (KPNIH29_24290); uroporphyrin-III C-methyltransferase: KPNIH29_00770.
7. Precorrin 2 => Sirohydrochlorin. Precorrin 2 + NAD+ <=> Sirohydrochlorin + NADH + H+ (R03947, EC 1.3.1.76). Catalysed by uroporphyrin-III C-methyltransferase / precorrin-2 dehydrogenase / sirohydrochlorin ferrochelatase: KPNIH29_21040, cysG.
8. Sirohydrochlorin => Siroheme. Siroheme + 2 H+ <=> Fe2+ + Sirohydrochlorin (R02864, EC 4.99.1.4). Catalysed by uroporphyrin-III C-methyltransferase / precorrin-2 dehydrogenase / sirohydrochlorin ferrochelatase: KPNIH29_21040, cysG.

NAD biosynthesis, aspartate => quinolinate => NAD (module M00115, complete in this genome):
1. L-Aspartate => Iminoaspartate. L-Aspartate + Oxygen <=> Iminoaspartate + Hydrogen peroxide (R00481, EC 1.4.3.16). Catalysed by L-aspartate oxidase: KPNIH29_19875. Alternatively: L-Aspartate + NAD+ <=> Iminoaspartate + NADH + H+ (R07410, EC 1.4.1.21). Catalysed by aspartate dehydrogenase: KPNIH29_22295. Alternatively: L-Aspartate + NADP+ <=> Iminoaspartate + NADPH + H+ (R07407, EC 1.4.1.21). Catalysed by aspartate dehydrogenase: KPNIH29_22295.
2. Iminoaspartate => Quinolinate. Quinolinate + 2 H2O + Orthophosphate <=> Iminoaspartate + Glycerone phosphate (R04292, EC 2.5.1.72). Catalysed by quinolinate synthase: KPNIH29_08155.
3. Quinolinate => Nicotinate D-ribonucleotide. Nicotinate D-ribonucleotide + Diphosphate + CO2 <=> Quinolinate + 5-Phospho-alpha-D-ribose 1-diphosphate (R03348, EC 2.4.2.19). Catalysed by nicotinate-nucleotide pyrophosphorylase (carboxylating): KPNIH29_04390.
4. Nicotinate D-ribonucleotide => Deamino-NAD+. ATP + Nicotinate D-ribonucleotide <=> Diphosphate + Deamino-NAD+ (R03005, EC 2.7.7.18). Catalysed by nicotinate-nucleotide adenylyltransferase: KPNIH29_07710.
5. Deamino-NAD+ => NAD+. ATP + Deamino-NAD+ + Ammonia <=> AMP + Diphosphate + NAD+ (R00189, EC 6.3.1.5). Catalysed by NAD+ synthase: nadE (KPNIH29_10855).

Pyridoxal phosphate biosynthesis, erythrose-4P => pyridoxal-P (module M00124, complete in this genome):
1. D-Erythrose 4-phosphate <=> 4-Phospho-D-erythronate. D-Erythrose 4-phosphate + NAD+ + H2O <=> 4-Phospho-D-erythronate + NADH + H+ (R01825, EC 1.2.1.72). Catalysed by D-erythrose 4-phosphate dehydrogenase: gapA (KPNIH29_22265).
2. 4-Phospho-D-erythronate <=> 2-Oxo-3-hydroxy-4-phosphobutanoate. 4-Phospho-D-erythronate + NAD+ <=> 2-Oxo-3-hydroxy-4-phosphobutanoate + NADH + H+ (R04210, EC 1.1.1.290). Catalysed by erythronate-4-phosphate dehydrogenase: KPNIH29_18865.
3. 2-Oxo-3-hydroxy-4-phosphobutanoate <=> O-Phospho-4-hydroxy-L-threonine. O-Phospho-4-hydroxy-L-threonine + 2-Oxoglutarate <=> 2-Oxo-3-hydroxy-4-phosphobutanoate + L-Glutamate (R05085, EC 2.6.1.52). Catalysed by phosphoserine aminotransferase: KPNIH29_09095.
4. O-Phospho-4-hydroxy-L-threonine => 2-Amino-3-oxo-4-phosphonooxybutyrate. O-Phospho-4-hydroxy-L-threonine + NAD+ <=> 2-Amino-3-oxo-4-phosphonooxybutyrate + NADH + H+ (R05681, EC 1.1.1.262). Catalysed by 4-hydroxythreonine-4-phosphate dehydrogenase: pdxA (KPNIH29_04055).
5. 2-Amino-3-oxo-4-phosphonooxybutyrate => 3-Amino-2-oxopropyl phosphate. 2-Amino-3-oxo-4-phosphonooxybutyrate <=> 3-Amino-2-oxopropyl phosphate + CO2 (R07406, EC 1.1.1.262). Catalysed by 4-hydroxythreonine-4-phosphate dehydrogenase: pdxA.
